2-Oxocarboxylic acid metabolism - Hydrogenophaga crassostreae
KEGG pathway hyl01210
Organism: Hydrogenophaga crassostreae (Prokaryotes > Bacteria > Betaproteobacteria > Hydrogenophaga)
The steps and any description are KEGG's general ones. This genome's genes are matched to them by orthology.
Only part of this genome's gene assignments is listed here.
Class: Pathway map

2-Oxocarboxylic acids, also called 2-oxo acids and alpha-keto acids, are the most elementary set of metabolites that includes pyruvate (2-oxopropanoate), 2-oxobutanoate, oxaloacetate (2-oxosuccinate) and 2-oxoglutarate. This diagram illustrates the architecture of chain extension and modification reaction modules for 2-oxocarboxylic acids. The chain extension module RM001 is a tricarboxylic pathway where acetyl-CoA derived carbon is used to extend the chain length by one. The chain modification modules RM002 (including RM032) and RM033, together with a reductive amination step (RC00006 or RC00036), generate basic and branched-chain amino acids, respectively. The modification module RM030 is used in the biosynthesis of glucosinolates, a class of plant secondary metabolites, for conversion to oxime followed by addition of thio-glucose moiety. Furthermore, the chain extension from 2-oxoadipate to 2-oxosuberate is followed by coenzyme B biosynthesis in methonogenic archaea.

## Valine/isoleucine biosynthesis, pyruvate => valine / 2-oxobutanoate => isoleucine (module M00019, complete in this genome)
1) Pyruvate => (S)-2-Acetolactate. (S)-2-Acetolactate + CO2 <=> 2 Pyruvate (R00226, EC 2.2.1.6). Catalysed by acetolactate synthase I/II/III large subunit: LPB072_09485, LPB072_09995; acetolactate synthase I/III small subunit: LPB072_10000.
2) (S)-2-Acetolactate <=> 3-Hydroxy-3-methyl-2-oxobutanoic acid (R05071, EC 1.1.1.86). Catalysed by ketol-acid reductoisomerase: LPB072_10005.
3) 3-Hydroxy-3-methyl-2-oxobutanoic acid => (R)-2,3-Dihydroxy-3-methylbutanoate. (R)-2,3-Dihydroxy-3-methylbutanoate + NADP+ <=> 3-Hydroxy-3-methyl-2-oxobutanoic acid + NADPH + H+ (R04440, EC 1.1.1.86). Catalysed by ketol-acid reductoisomerase: LPB072_10005.
  Alternative to steps 2-3: (S)-2-Acetolactate => (R)-2,3-Dihydroxy-3-methylbutanoate. (R)-2,3-Dihydroxy-3-methylbutanoate + NADP+ <=> (S)-2-Acetolactate + NADPH + H+ (R04439, EC 1.1.1.86). Catalysed by ketol-acid reductoisomerase: LPB072_10005.
4) (R)-2,3-Dihydroxy-3-methylbutanoate => 3-Methyl-2-oxobutanoic acid. (R)-2,3-Dihydroxy-3-methylbutanoate <=> 3-Methyl-2-oxobutanoic acid + H2O (R04441, EC 4.2.1.9). Catalysed by dihydroxy-acid dehydratase: LPB072_13375.
5) 3-Methyl-2-oxobutanoic acid <=> L-Valine. L-Valine + 2-Oxoglutarate <=> 3-Methyl-2-oxobutanoic acid + L-Glutamate (R01214, EC 2.6.1.42). Catalysed by branched-chain amino acid aminotransferase: LPB072_01665.
6) New starting compound: 2-Oxobutanoate => (S)-2-Aceto-2-hydroxybutanoate. Pyruvate + 2-Oxobutanoate <=> (S)-2-Aceto-2-hydroxybutanoate + CO2 (R08648, EC 2.2.1.6). Catalysed by acetolactate synthase I/II/III large subunit: LPB072_09485, LPB072_09995; acetolactate synthase I/III small subunit: LPB072_10000.
7) (S)-2-Aceto-2-hydroxybutanoate <=> (R)-3-Hydroxy-3-methyl-2-oxopentanoate (R05069, EC 1.1.1.86). Catalysed by ketol-acid reductoisomerase: LPB072_10005.
8) (R)-3-Hydroxy-3-methyl-2-oxopentanoate => (R)-2,3-Dihydroxy-3-methylpentanoate. (R)-2,3-Dihydroxy-3-methylpentanoate + NADP+ <=> (R)-3-Hydroxy-3-methyl-2-oxopentanoate + NADPH + H+ (R05068, EC 1.1.1.86). Catalysed by ketol-acid reductoisomerase: LPB072_10005.
9) (R)-2,3-Dihydroxy-3-methylpentanoate => (S)-3-Methyl-2-oxopentanoic acid. (R)-2,3-Dihydroxy-3-methylpentanoate <=> (S)-3-Methyl-2-oxopentanoic acid + H2O (R05070, EC 4.2.1.9). Catalysed by dihydroxy-acid dehydratase: LPB072_13375.
10) (S)-3-Methyl-2-oxopentanoic acid <=> L-Isoleucine. L-Isoleucine + 2-Oxoglutarate <=> (S)-3-Methyl-2-oxopentanoic acid + L-Glutamate (R02199, EC 2.6.1.42). Catalysed by branched-chain amino acid aminotransferase: LPB072_01665.

## Citrate cycle, first carbon oxidation, oxaloacetate => 2-oxoglutarate (module M00010, complete in this genome)
1) Oxaloacetate + Acetyl-CoA => Citrate. Citrate + CoA <=> Acetyl-CoA + H2O + Oxaloacetate (R00351, EC 2.3.3.1). Catalysed by citrate synthase: LPB072_16660.
2) Citrate => Isocitrate. Citrate <=> cis-Aconitate + H2O (R01325, EC 4.2.1.3). Catalysed by aconitate hydratase 2 / 2-methylisocitrate dehydratase: LPB072_16615; aconitate hydratase A / 2-methylisocitrate dehydratase: acnA (LPB072_16595). Then: Isocitrate <=> cis-Aconitate + H2O (R01900, EC 4.2.1.3). Catalysed by aconitate hydratase 2 / 2-methylisocitrate dehydratase: LPB072_16615; aconitate hydratase A / 2-methylisocitrate dehydratase: acnA. Alternatively: Citrate <=> Isocitrate (R01324, EC 4.2.1.3). Catalysed by aconitate hydratase 2 / 2-methylisocitrate dehydratase: LPB072_16615; aconitate hydratase A / 2-methylisocitrate dehydratase: acnA.
3) Isocitrate => 2-Oxoglutarate. Isocitrate + NADP+ <=> Oxalosuccinate + NADPH + H+ (R01899, EC 1.1.1.42). Catalysed by isocitrate dehydrogenase: LPB072_12915, LPB072_12925. Then: Oxalosuccinate <=> 2-Oxoglutarate + CO2 (R00268, EC 1.1.1.42). Catalysed by isocitrate dehydrogenase: LPB072_12915, LPB072_12925. Alternatively: Isocitrate + NADP+ <=> 2-Oxoglutarate + CO2 + NADPH + H+ (R00267, EC 1.1.1.42). Catalysed by isocitrate dehydrogenase: LPB072_12915, LPB072_12925. Alternatively: Isocitrate + NAD+ <=> 2-Oxoglutarate + CO2 + NADH + H+ (R00709, EC 1.1.1.41). Catalysed by isocitrate dehydrogenase (NAD+): LPB072_14515.

## Ornithine biosynthesis, glutamate => ornithine (module M00028, complete in this genome)
1) L-Glutamate => N-Acetyl-L-glutamate. Acetyl-CoA + L-Glutamate <=> CoA + N-Acetyl-L-glutamate (R00259, EC 2.3.1.1). Catalysed by glutamate N-acetyltransferase / amino-acid N-acetyltransferase: LPB072_04950; amino-acid N-acetyltransferase: LPB072_10290; N-acetylglutamate synthase: LPB072_09390.
2) N-Acetyl-L-glutamate => N-Acetyl-L-glutamate 5-phosphate. ATP + N-Acetyl-L-glutamate <=> ADP + N-Acetyl-L-glutamate 5-phosphate (R02649, EC 2.7.2.8). Catalysed by acetylglutamate kinase: LPB072_21390.
3) N-Acetyl-L-glutamate 5-phosphate => N-Acetyl-L-glutamate 5-semialdehyde. N-Acetyl-L-glutamate 5-semialdehyde + Orthophosphate + NADP+ <=> N-Acetyl-L-glutamate 5-phosphate + NADPH + H+ (R03443, EC 1.2.1.38). Catalysed by N-acetyl-gamma-glutamyl-phosphate reductase: LPB072_22490.
4) N-Acetyl-L-glutamate 5-semialdehyde => N-Acetylornithine. N-Acetylornithine + 2-Oxoglutarate <=> N-Acetyl-L-glutamate 5-semialdehyde + L-Glutamate (R02283, EC 2.6.1.11). Catalysed by acetylornithine/N-succinyldiaminopimelate aminotransferase: LPB072_15620.
5) N-Acetylornithine => L-Ornithine. N-Acetylornithine + L-Glutamate <=> L-Ornithine + N-Acetyl-L-glutamate (R02282, EC 2.3.1.35). Catalysed by glutamate N-acetyltransferase / amino-acid N-acetyltransferase: LPB072_04950.

## Leucine biosynthesis, 2-oxoisovalerate => 2-oxoisocaproate (module M00432, complete in this genome)
1) 3-Methyl-2-oxobutanoic acid + Acetyl-CoA => alpha-Isopropylmalate. alpha-Isopropylmalate + CoA <=> Acetyl-CoA + 3-Methyl-2-oxobutanoic acid + H2O (R01213, EC 2.3.3.13). Catalysed by 2-isopropylmalate synthase: LPB072_10015, LPB072_10020.
2) alpha-Isopropylmalate => (2R,3S)-3-Isopropylmalate. alpha-Isopropylmalate <=> 2-Isopropylmaleate + H2O (R03968, EC 4.2.1.33). Catalysed by 3-isopropylmalate/(R)-2-methylmalate dehydratase large subunit: LPB072_16670; 3-isopropylmalate/(R)-2-methylmalate dehydratase small subunit: LPB072_16675. Then: (2R,3S)-3-Isopropylmalate <=> 2-Isopropylmaleate + H2O (R04001, EC 4.2.1.33). Catalysed by 3-isopropylmalate/(R)-2-methylmalate dehydratase large subunit: LPB072_16670; 3-isopropylmalate/(R)-2-methylmalate dehydratase small subunit: LPB072_16675.
3) (2R,3S)-3-Isopropylmalate => 4-Methyl-2-oxopentanoate. (2R,3S)-3-Isopropylmalate + NAD+ <=> (2S)-2-Isopropyl-3-oxosuccinate + NADH + H+ (R04426, EC 1.1.1.85). Catalysed by 3-isopropylmalate dehydrogenase: LPB072_16410, LPB072_16685. Then: 4-Methyl-2-oxopentanoate + CO2 <=> (2S)-2-Isopropyl-3-oxosuccinate (R01652). Non-enzymatic.

## Ectoine biosynthesis, aspartate => ectoine (module M00033, complete in this genome)
1) L-Aspartate => 4-Phospho-L-aspartate. ATP + L-Aspartate <=> ADP + 4-Phospho-L-aspartate (R00480, EC 2.7.2.4). Catalysed by aspartate kinase: LPB072_08905.
2) 4-Phospho-L-aspartate => L-Aspartate 4-semialdehyde. L-Aspartate 4-semialdehyde + Orthophosphate + NADP+ <=> 4-Phospho-L-aspartate + NADPH + H+ (R02291, EC 1.2.1.11). Catalysed by aspartate-semialdehyde dehydrogenase: LPB072_16690.
3) L-Aspartate 4-semialdehyde => L-2,4-Diaminobutanoate. L-Glutamate + L-Aspartate 4-semialdehyde <=> 2-Oxoglutarate + L-2,4-Diaminobutanoate (R06977, EC 2.6.1.76). Catalysed by diaminobutyrate-2-oxoglutarate transaminase: LPB072_16105.
4) L-2,4-Diaminobutanoate => N(gamma)-Acetyldiaminobutyrate. L-2,4-Diaminobutanoate + Acetyl-CoA <=> N(gamma)-Acetyldiaminobutyrate + CoA (R06978, EC 2.3.1.178). Catalysed by L-2,4-diaminobutyric acid acetyltransferase: LPB072_16100.
5) N(gamma)-Acetyldiaminobutyrate => Ectoine. N(gamma)-Acetyldiaminobutyrate <=> H2O + Ectoine (R06979, EC 4.2.1.108). Catalysed by L-ectoine synthase: ectC (LPB072_16110).

## Isoleucine biosynthesis, pyruvate => 2-oxobutanoate (module M00535, partly present)
1) Pyruvate => (R)-2-Methylmalate. Reaction R07399.
2) (R)-2-Methylmalate => 2-Methylmaleate. (R)-2-Methylmalate <=> 2-Methylmaleate + H2O (R03896, EC 4.2.1.35). Catalysed by 3-isopropylmalate/(R)-2-methylmalate dehydratase large subunit: LPB072_16670; 3-isopropylmalate/(R)-2-methylmalate dehydratase small subunit: LPB072_16675.
3) 2-Methylmaleate => D-erythro-3-Methylmalate. 2-Methylmaleate + H2O <=> D-erythro-3-Methylmalate (R03898, EC 4.2.1.35). Catalysed by 3-isopropylmalate/(R)-2-methylmalate dehydratase large subunit: LPB072_16670; 3-isopropylmalate/(R)-2-methylmalate dehydratase small subunit: LPB072_16675.
4) D-erythro-3-Methylmalate => 2-Oxobutanoate. 2-Oxobutanoate + CO2 + NADH + H+ <=> D-erythro-3-Methylmalate + NAD+ (R00994, EC 1.1.1.85). Catalysed by 3-isopropylmalate dehydrogenase: LPB072_16410, LPB072_16685.

## Further reactions
  2-Oxoglutarate <=> L-Glutamate. L-Alanine + 2-Oxoglutarate <=> Pyruvate + L-Glutamate (R00258, EC 2.6.1.2). Catalysed by alanine-synthesizing transaminase: LPB072_08130.
  2-Oxoglutarate => Succinyl-CoA. 2-Oxoglutarate + CoA + NAD+ <=> Succinyl-CoA + CO2 + NADH + H+ (R08549, EC 1.2.1.105). Catalysed by dihydrolipoyl dehydrogenase: LPB072_10630, LPB072_10710; 2-oxoglutarate dehydrogenase E2 component (dihydrolipoamide succinyltransferase): LPB072_10705.
  2-Oxoadipate => Glutaryl-CoA. 2-Oxoadipate + CoA + NAD+ <=> Glutaryl-CoA + CO2 + NADH + H+ (R01933, EC 1.2.1.-). Catalysed by dihydrolipoyl dehydrogenase: LPB072_10630, LPB072_10710; 2-oxoglutarate dehydrogenase E2 component (dihydrolipoamide succinyltransferase): LPB072_10705.
  Pyruvate => Acetyl-CoA. Pyruvate + CoA + NAD+ <=> Acetyl-CoA + CO2 + NADH + H+ (R00209, EC 1.2.1.104). Catalysed by pyruvate dehydrogenase E1 component: LPB072_01585, LPB072_10620; dihydrolipoyl dehydrogenase: LPB072_10630, LPB072_10710; pyruvate dehydrogenase E2 component (dihydrolipoyllysine-residue acetyltransferase): LPB072_10625.
  3-Methyl-2-oxobutanoic acid => 2-Methylpropanoyl-CoA. 3-Methyl-2-oxobutanoic acid + CoA + NAD+ <=> 2-Methylpropanoyl-CoA + CO2 + NADH + H+ (R01210, EC 1.2.1.25). Catalysed by dihydrolipoyl dehydrogenase: LPB072_10630, LPB072_10710.
  2-Oxobutanoate <=> (S)-2-Aminobutanoate. (S)-2-Aminobutanoate + 2-Oxoglutarate <=> 2-Oxobutanoate + L-Glutamate (R10991, EC 2.6.1.42). Catalysed by branched-chain amino acid aminotransferase: LPB072_01665.
  (S)-3-Methyl-2-oxopentanoic acid => (S)-2-Methylbutanoyl-CoA. (S)-3-Methyl-2-oxopentanoic acid + CoA + NAD+ <=> (S)-2-Methylbutanoyl-CoA + CO2 + NADH + H+ (R03171, EC 1.2.1.25). Catalysed by dihydrolipoyl dehydrogenase: LPB072_10630, LPB072_10710.
  alpha-Isopropylmalate => (2R,3S)-3-Isopropylmalate. (2R,3S)-3-Isopropylmalate <=> alpha-Isopropylmalate (R10170, EC 4.2.1.33). Catalysed by 3-isopropylmalate/(R)-2-methylmalate dehydratase large subunit: LPB072_16670; 3-isopropylmalate/(R)-2-methylmalate dehydratase small subunit: LPB072_16675.
  (2R,3S)-3-Isopropylmalate => 4-Methyl-2-oxopentanoate. (2R,3S)-3-Isopropylmalate + NAD+ <=> 4-Methyl-2-oxopentanoate + CO2 + NADH + H+ (R10052, EC 1.1.1.85). Catalysed by 3-isopropylmalate dehydrogenase: LPB072_16410, LPB072_16685.
  4-Methyl-2-oxopentanoate <=> L-Leucine. L-Leucine + 2-Oxoglutarate <=> 4-Methyl-2-oxopentanoate + L-Glutamate (R01090, EC 2.6.1.42). Catalysed by branched-chain amino acid aminotransferase: LPB072_01665.
  4-Methyl-2-oxopentanoate => 3-Methylbutanoyl-CoA. 4-Methyl-2-oxopentanoate + CoA + NAD+ <=> 3-Methylbutanoyl-CoA + CO2 + NADH + H+ (R01651, EC 1.2.1.25). Catalysed by dihydrolipoyl dehydrogenase: LPB072_10630, LPB072_10710.
  2-(2'-Methylthio)ethylmalic acid <=> 3-(2'-Methylthio)ethylmalic acid (R08620, EC 4.2.1.170). Catalysed by 3-isopropylmalate/(R)-2-methylmalate dehydratase large subunit: LPB072_16670.
  Links 2-Oxo-5-methylthiopentanoic acid and Homomethionine. 2-Oxo-5-methylthiopentanoic acid + L-Amino acid <=> Homomethionine + 2-Oxo acid (R08622, EC 2.6.1.-). Catalysed by branched-chain amino acid aminotransferase: LPB072_01665.
  2-(3'-Methylthio)propylmalic acid <=> 3-(3'-Methylthio)propylmalic acid (R08624, EC 4.2.1.170). Catalysed by 3-isopropylmalate/(R)-2-methylmalate dehydratase large subunit: LPB072_16670.
  Links 2-Oxo-6-methylthiohexanoic acid and Dihomomethionine. 2-Oxo-6-methylthiohexanoic acid + L-Amino acid <=> Dihomomethionine + 2-Oxo acid (R08626, EC 2.6.1.-). Catalysed by branched-chain amino acid aminotransferase: LPB072_01665.
  2-(4'-Methylthio)butylmalic acid <=> 3-(4'-Methylthio)butylmalic acid (R08628, EC 4.2.1.170). Catalysed by 3-isopropylmalate/(R)-2-methylmalate dehydratase large subunit: LPB072_16670.
  2-(5'-Methylthio)pentylmalic acid <=> 3-(5'-Methylthio)pentylmalic acid (R08634, EC 4.2.1.170). Catalysed by 3-isopropylmalate/(R)-2-methylmalate dehydratase large subunit: LPB072_16670.
  2-(6'-Methylthio)hexylmalic acid <=> 3-(6'-Methylthio)hexylmalic acid (R08641, EC 4.2.1.170). Catalysed by 3-isopropylmalate/(R)-2-methylmalate dehydratase large subunit: LPB072_16670.
  2-(7'-Methylthio)heptylmalic acid <=> 3-(7'-Methylthio)heptylmalic acid (R08645, EC 4.2.1.170). Catalysed by 3-isopropylmalate/(R)-2-methylmalate dehydratase large subunit: LPB072_16670.

## Modules complete in this genome
  Valine/isoleucine biosynthesis, pyruvate => valine / 2-oxobutanoate => isoleucine (M00019)
  Ornithine biosynthesis, glutamate => ornithine (M00028)
  Ectoine biosynthesis, aspartate => ectoine (M00033)
  Citrate cycle, first carbon oxidation, oxaloacetate => 2-oxoglutarate (M00010)
  Leucine biosynthesis, 2-oxoisovalerate => 2-oxoisocaproate (M00432)
  Pyruvate oxidation, pyruvate => acetyl-CoA (M00307)

## Related pathways
  Citrate cycle (TCA cycle); Arginine biosynthesis; Alanine, aspartate and glutamate metabolism; Glycine, serine and threonine metabolism; Cysteine and methionine metabolism; Valine, leucine and isoleucine biosynthesis; Lysine biosynthesis; Lysine degradation; Pyruvate metabolism; Propanoate metabolism; Methane metabolism
